Selenocompound metabolism in an organism or community that the file does not name
Subsystem of Model Exported from COBRA Toolbox (emilpaulitz/PCM), a genome-scale metabolic model of an organism or community that the file does not name. It holds 23 reactions and 10 genes.

- 3 Nicotinamide adenine dinucleotide phosphate - reduced + 5 H+, proton + Selenite + 7.59055 prot_G00433 => 3 H2O, water + 3 Nicotinamide adenine dinucleotide phosphate + Hydrogen selenide in the chloroplast. hydrogen selenide:NADP+ oxidoreductase (EC 1.8.1.9), encoded by ATKyr_1_2G42070.
- 3 H2O, water + 6 Oxidized ferredoxin + Hydrogen selenide + 1.84182 prot_G01361 => 8 H+, proton + 6 Reduced ferredoxin + Selenite in the chloroplast. Hydrogen-sulfide:ferredoxin oxidoreductase (EC 1.8.7.1), encoded by ATKyr_1_5G13370.
- Nicotinamide adenine dinucleotide - reduced + H+, proton + L-Selenocysteine + 0.2543 prot_G00151 => L-Alanine + Hydrogen selenide + Nicotinamide adenine dinucleotide in the chloroplast. L-selenocysteine selenide-lyase (L-alanine-forming) (EC 4.4.1.16), encoded by ATKyr_1_1G17320.
- L-Alanine + Hydrogen selenide + Nicotinamide adenine dinucleotide + 0.2543 prot_G00151 => Nicotinamide adenine dinucleotide - reduced + H+, proton + L-Selenocysteine in the chloroplast. L-selenocysteine selenide-lyase (L-alanine-forming) (reversible) (EC 4.4.1.16), encoded by ATKyr_1_1G17320.
- 8 H+, proton + 6 Reduced ferredoxin + Selenite + 4.59193 prot_G01361 => 3 H2O, water + 6 Oxidized ferredoxin + Hydrogen selenide in the chloroplast. Hydrogen-sulfide:ferredoxin oxidoreductase (reversible) (EC 1.8.7.1), encoded by ATKyr_1_5G13370.
- H2O, water + L-Selenocystathionine + 0.101879 prot_P53780 => Pyruvate + Selenohomocysteine + Ammonia in the chloroplast. selenocystathionine L-homocysteine-lyase (deaminating) (EC 4.4.1.13), encoded by At3g57050.
- Selenohomocysteine [chloroplast] => Selenohomocysteine [cytosol]. Transport of Selenohomocysteine, no gene assigned.
- H2O, water + Se-Methyl-L-selenocysteine + 1.16736 prot_P53780 => Pyruvate + Methaneselenol + Ammonia in the chloroplast. Se-methyl-L-selenocysteine methaneselenol-lyase (deaminating; pyruvate-forming) (EC 4.4.1.1, 4.4.1.13), encoded by At3g57050.
- Methaneselenol + S-Adenosylmethionine + 0.446876 prot_standard => H+, proton + Dimethyl selenide + Adenosylhomocysteine in the chloroplast. S-adenosyl-L-methionine:methaneselenol Se-methyltransferase (EC 2.1.1.-), no gene assigned.
- Adenosine 5-triphosphate + H+, proton + Selenate + 0.413873 prot_Q43870 => Diphosphate, Pyrophosphate + Adenylyl selenate in the chloroplast. ATP:selenate adenylyltransferase (EC 2.7.7.4), encoded by At1g19920. Imported from aragem model, gpr from Uniprot
- Adenosine 5-triphosphate + H+, proton + Selenate + 0.39706 prot_Q9LIK9 => Diphosphate, Pyrophosphate + Adenylyl selenate in the chloroplast. ATP:selenate adenylyltransferase (EC 2.7.7.4), encoded by At3g22890. Imported from aragem model, gpr from Uniprot
- Adenosine 5-triphosphate + H+, proton + Selenate + 0.401466 prot_O23324 => Diphosphate, Pyrophosphate + Adenylyl selenate in the chloroplast. ATP:selenate adenylyltransferase (EC 2.7.7.4), encoded by At4g14680. Imported from aragem model, gpr from Uniprot
- Adenosine 5-triphosphate + H+, proton + Selenate + 0.402207 prot_Q9S7D8 => Diphosphate, Pyrophosphate + Adenylyl selenate in the chloroplast. ATP:selenate adenylyltransferase (EC 2.7.7.4), encoded by At5g43780. Imported from aragem model, gpr from Uniprot
- H+, proton + Se-Methyl-L-selenocysteine + Adenosylhomocysteine + 0.446876 prot_standard => L-Selenocysteine + S-Adenosylmethionine in the chloroplast. S-adenosyl-L-methionine:thiol S-methyltransferase (reversible) (EC 2.1.1.9), no gene assigned.
- L-Selenocysteine + S-Adenosylmethionine + 0.446876 prot_standard => H+, proton + Se-Methyl-L-selenocysteine + Adenosylhomocysteine in the chloroplast. S-adenosyl-L-methionine:thiol S-methyltransferase (EC 2.1.1.9), no gene assigned.
- H+, proton + Dimethyl selenide + Adenosylhomocysteine + 0.446876 prot_standard => Methaneselenol + S-Adenosylmethionine in the chloroplast. S-adenosyl-L-methionine:methaneselenol Se-methyltransferase (reversible) (EC 2.1.1.-), no gene assigned.
- O-Phosphohomoserine + L-Selenocysteine + 0.137555 prot_P55217 => Orthophosphate + L-Selenocystathionine in the chloroplast. plant cystathionine gamma-synthase (EC 2.5.1.48), encoded by At3g01120.
- O-Acetyl-L-serine + Hydrogen selenide + 0.0413889 prot_G00550 => Acetate + H+, proton + L-Selenocysteine in the chloroplast. O3-Acetyl-L-serine acetate-lyase (adding hydrogen sulfide) (EC 2.5.1.47), encoded by ATKyr_1_2G44150.
- Selenate [cytosol] => Selenate [chloroplast]. Diffusion of selenate (analogously to SO4), no gene assigned.
- Selenate [chloroplast] => Selenate [cytosol]. Diffusion of selenate (analogously to SO4) (reversible), no gene assigned.
Boundary reactions, chloroplast, leaves the system: Dimethyl selenide.
Boundary reactions, cytosol, leaves the system: Selenohomocysteine.
Boundary reactions, cytosol, both ways: Selenate.